gapfilled_cpd11416_c0 (C-CoMP-STC/GEM-mit1002), a genome-scale metabolic model of an organism or community that the file does not name: subsystems with one or two reactions
The model file names no subsystems; reactions are grouped by the subsystem or pathway that their identifiers have in BiGG, VMH, KEGG or MetaCyc, so a group may be only a fragment of its pathway.

- H2O + Isochorismate -> Pyruvate + 2,3-Dihydroxy-2,3-dihydrobenzoate in the cytosol. Isochorismate pyruvate-hydrolase (EC 3.3.2.1), encoded by 2469 or 2468.
Subsystem: Biosynthesis of siderophore group nonribosomal peptides

- Glycerol-3-phosphate + Ubiquinone-8 -> Glycerone-phosphate + Ubiquinol-8 in the cytosol. sn-glycerol 3-phosphate:ubiquinone-8 oxidoreductase (EC 1.1.5.3, 1.1.99.5), encoded by 193.
- Glycerol-3-phosphate + 2-Demethylmenaquinone 8 -> Glycerone-phosphate + 2-Demethylmenaquinol 8 in the cytosol. anaerobic glycerol-3-phosphate dehydrogenase (EC 1.1.5.3, 1.1.99.5), encoded by 193.
Subsystem: glycerol-3-phosphate to cytochrome bo oxidase electron transfer

- D-Arabinose5-phosphate <-> D-Ribulose5-phosphate in the cytosol. D-arabinose-5-phosphate aldose-ketose-isomerase (EC 5.3.1.13), encoded by 812.
Subsystem: superpathway of (Kdo)2-lipid A biosynthesis

- H2O + PPi -> 2 Phosphate + H+ in the cytosol. diphosphate phosphohydrolase (EC 3.6.1.1), encoded by 163.
Subsystem: (aminomethyl)phosphonate degradation

- ATP + Acetate <-> ADP + Acetylphosphate in the cytosol. ATP:acetate phosphotransferase (EC 2.7.2.1, 2.7.2.15), encoded by 1420.
- Phosphate + Acetyl-CoA <-> CoA + Acetylphosphate in the cytosol. acetyl-CoA:phosphate acetyltransferase (EC 2.3.1.8), encoded by 1421.
Subsystem: Taurine and hypotaurine metabolism

- NAD + 2-Deoxy-D-gluconate <-> NADH + H+ + 3-Dehydro-2-deoxy-D-gluconate in the cytosol. 2-deoxy-D-gluconate 3-dehydrogenase (EC 1.1.1.125), encoded by 3196 or 2340.
Subsystem: 2-deoxy-D-glucose 6-phosphate degradation

- H2O + Lauroyl-CoA -> CoA + H+ + ddca in the cytosol. lauroyl-CoA hydrolase (EC 3.1.2.2), encoded by 1938.
Subsystem: sporopollenin precursors biosynthesis

- L-Glutamate + L-3-Cyanoalanine <-> H2O + gamma-Glutamyl-beta-cyanoalanine in the cytosol. (5-Glutamyl)-peptide:amino-acid 5-glutamyltransferase (EC 2.3.2.2), encoded by 521 or 1529 or 2173 or 402.
Subsystem: Cyanoamino acid metabolism

- Pyruvate + L-Aspartate4-semialdehyde -> 2 H2O + H+ + Dihydrodipicolinate in the cytosol. L-Aspartate-4-semialdehyde hydro-lyase (adding pyruvate and cyclizing) (EC 4.2.1.52), encoded by 2122.
Subsystem: L-lysine biosynthesis I

- Glycerol [cytosol] <-> Glycerol [extracellular]. glycerol transport in/out via diffusion reversible, encoded by 3158.
Subsystem: glycerol degradation I

- Glycerol-3-phosphate + strcoa -> CoA + 1-octadecanoyl-sn-glycerol 3-phosphate in the cytosol. acyl-CoA:sn-glycerol-3-phosphate 1-O-acyltransferase (EC 2.3.1.15), encoded by 3918.
Subsystem: superpathway of phospholipid biosynthesis I (bacteria)

- H2O + Benzamide -> NH3 + Benzoate in the cytosol. Acylamide aminohydrolase (EC 3.5.1.4), encoded by 3639.
- H2O + 4-Nitrophenyl phosphate -> Phosphate + PNP in the cytosol. 4-Nitrophenyl phosphate phosphohydrolase (EC 3.1.3.1, 3.1.3.2, 3.1.3.41), encoded by 2338 or 2948 or 2731.
Subsystem: Aminobenzoate degradation

- D-Glucose [extracellular] + H+ [extracellular] <-> D-Glucose [cytosol] + H+ [cytosol]. D-glucose transport in via proton symport, encoded by 3049.
Subsystem: 1,3-propanediol biosynthesis (engineered)

- NADPH + Acrylyl-CoA <-> NADP + Propionyl-CoA in the cytosol. propanoyl-CoA:NADP+ 2-oxidoreductase (EC 1.3.1.-, 1.3.1.84), encoded by 2424.
- Fumarate + FADH2 -> FAD + Succinate + H+ in the cytosol. Succinate:(acceptor) oxidoreductase (EC 1.3.99.1), encoded by 1866 or 1865.
Subsystem: Carbon fixation pathways in prokaryotes

- O2 + H2O2 -> 2 H+ + 2 O2- in the cytosol. Superoxide:superoxide oxidoreductase (EC 1.15.1.1), encoded by 2966 or 1199.
Subsystem: superoxide radicals degradation

- ATP + H2CO3 + Geranoyl-CoA -> ADP + Phosphate + H+ + Isohexenyl-glutaconyl-CoA in the cytosol. Geranoyl-CoA:carbon-dioxide ligase (ADP-forming) (EC 6.4.1.5), encoded by 753.
- 3-Hydroxy-3-(4-methylpent-3-en-1-yl)glutaryl-CoA <-> Acetate + 7-Methyl-3-oxo-6-octenoyl-CoA in the cytosol. 3-hydroxy-3-(4-methylpent-3-en-1-yl)glutaryl-CoA acetate-lyase (7-methyl-3-oxooct-6-enoyl-CoA-forming) (EC 4.1.3.26, 4.1.3.4), encoded by 1601.
Subsystem: Geraniol degradation

- ATP + L-Proline + tRNA(Pro) -> PPi + AMP + 2 H+ + L-Prolyl-tRNA(Pro) in the cytosol. L-Proline:tRNA(Pro) ligase (AMP-forming) (EC 6.1.1.15), encoded by 2674.
Subsystem: Aminoacyl-tRNA biosynthesis

- Isopentenyldiphosphate + Farnesyldiphosphate -> PPi + H+ + trans,trans,cis-Geranylgeranyl diphosphate in the cytosol. Farnesyl diphosphate:Isopentenyl diphosphate farnesyl cistransferase (EC 2.5.1.-), encoded by 982.
Subsystem: rubber biosynthesis

- Phosphoenolpyruvate + Glycerone <-> Pyruvate + Glycerone-phosphate in the cytosol. Phosphoenolpyruvate:glycerone phosphotransferase (EC 2.7.1.121), encoded by 803.
Subsystem: glycerol degradation V

- ATP + L-Alanine + UDP-MurNAc -> ADP + Phosphate + H+ + UDP-N-acetylmuramoyl-L-alanine in the cytosol. UDP-N-acetylmuramate:L-alanine ligase (ADP-forming) (EC 6.3.2.8), encoded by 2921.
- ATP + D-Glutamate + UDP-N-acetylmuramoyl-L-alanine -> ADP + Phosphate + H+ + UDP-N-acetylmuramoyl-L-alanyl-D-glutamate in the cytosol. UDP-N-acetylmuramoyl-L-alanine:D-glutamate ligase(ADP-forming) (EC 6.3.2.9), encoded by 2924.
Subsystem: D-Glutamine and D-glutamate metabolism

- NADP + S-(Hydroxymethyl)glutathione <-> NADPH + H+ + S-Formylglutathione in the cytosol. S-(hydroxymethyl)glutathione:NADP+ oxidoreductase (EC 1.1.1.284), encoded by 2985.
Subsystem: formaldehyde oxidation II (glutathione-dependent)

- NAD + 6-Phospho-D-gluconate -> NADH + CO2 + D-Ribulose5-phosphate in the cytosol. rxn11040 (EC 1.1.1.343, 1.1.1.44), encoded by 2314.
Subsystem: heterolactic fermentation

- ADP [cytosol] + Phosphate [cytosol] + 4 H+ [extracellular] <-> H2O [cytosol] + ATP [cytosol] + 3 H+ [cytosol]. F(1)-ATPase (EC 3.6.3.14, 7.1.2.2), encoded by 3996 or 3997 or 3998 or (3995 and 3992 and 3999 and 3993 and 3991 and 3994).
Subsystem: ATP biosynthesis

- S-Adenosyl-L-methionine + UroporphyrinogenIII <-> S-Adenosyl-homocysteine + H+ + Precorrin 1 in the cytosol. S-adenosyl-L-methionine:uroporphyrinogen-III C-methyltransferase (EC 2.1.1.107), encoded by 645 or 682.
- S-Adenosyl-L-methionine + Precorrin 1 <-> S-Adenosyl-homocysteine + Precorrin 2 in the cytosol. S-adenosyl-L-methionine:precorrin-1 C-methyltransferase (EC 2.1.1.107), encoded by 645 or 682.
Subsystem: adenosylcobalamin biosynthesis II (aerobic)

- D-Lactate + Ubiquinone-8 -> Pyruvate + Ubiquinol-8 in the cytosol. D-lactate dehydrogenase (EC 1.1.-.-, 1.1.2.4, 1.1.5.-), encoded by 3222 or 1895 or 2582.
Subsystem: superpathway of methylglyoxal degradation

- NADH + H+ + Ubiquinone-8 -> NAD + Ubiquinol-8 in the cytosol. dihydronicotinamide adenine dinucleotide-coenzyme Q reductase (EC 1.6.5.2, 1.6.5.3, 1.6.5.9), encoded by 1625 or 3770 or 2250 or 3764.
- Succinate + Ubiquinone-8 <-> Fumarate + Ubiquinol-8 in the cytosol. fumarate reductase complex (i.e. FRD, involved in anaerobic respiration, repressed in aerobic respiration) (EC 1.3.5.1, 1.3.99.1), encoded by (1866 and 1865) or 1868 or 1867.
Subsystem: aerobic respiration I (cytochrome c)

- H2O + strcoa -> CoA + H+ + ocdca in the cytosol. Stearoyl-CoA hydrolase (EC 3.1.2.2), encoded by 1938.
Subsystem: Biosynthesis of unsaturated fatty acids

- Isopentenyldiphosphate + Geranylgeranyl diphosphate -> PPi + H+ + pendp in the cytosol. geranylgeranyl-diphosphate:isopentenyl-diphosphate transtransferase (EC 2.5.1.81), encoded by 559.
Subsystem: ophiobolin F biosynthesis

- UDP-N-acetylglucosamine + Undecaprenylphosphate <-> UMP + Undecaprenyl diphospho N-acetyl-glucosamine in the cytosol. UDP-N-acetyl-D-glucosamine:undecaprenyl-phosphate N-acetyl-D-glucosamine phosphotransferase (EC 2.7.8.33), encoded by 953.
Subsystem: enterobacterial common antigen biosynthesis

- NADP + Hg <-> NADPH + H+ + Hg2+ in the cytosol. Hg:NADP+ oxidoreductase (EC 1.16.1.1), encoded by 1976.
Subsystem: phenylmercury acetate degradation

- ATP + CoA + ocdca -> PPi + AMP + H+ + strcoa in the cytosol. acyl-coenzyme A ligase (EC 6.2.1.3), encoded by 2502 or 3251 or 2279 or 2454 or 744 or 2455 or 781.
- ATP + CoA + Myristic acid -> PPi + AMP + H+ + Myristoyl-CoA in the cytosol. acyl-coenzyme A ligase (EC 6.2.1.3), encoded by 2502 or 3251 or 2279 or 2454 or 744 or 2455 or 781.
Subsystem: long-chain fatty acid activation

- FADH2 + Methacrylyl-CoA -> FAD + H+ + Isobutyryl-CoA in the cytosol. isobutyryl-CoA dehydrogenase (EC 1.3.8.-), encoded by 1899.
Subsystem: L-valine degradation I

- H2O + Acrylamide -> NH3 + Acrylate in the cytosol. AMID5 (EC 3.5.1.4), encoded by 3639.
Subsystem: Styrene degradation

- S-Dihydroorotate + Ubiquinone-8 -> Orotate + Ubiquinol-8 in the cytosol. (S)-dihydroorotate:quinone oxidoreductase (EC 1.3.3.1, 1.3.5.2), encoded by 1954.
Subsystem: superpathway of histidine, purine, and pyrimidine biosynthesis

- ATP + Decanoate + ACP -> PPi + AMP + H+ + Decanoyl-ACP in the cytosol. acyl-[acyl-carrier-protein] synthetase  (n-C10:0) (EC 6.2.1.20), encoded by 1665.
Subsystem: 9-decynoate biosynthesis

- ATP + Sedoheptulose7-phosphate -> ADP + H+ + Sedoheptulose 1,7-bisphosphate in the cytosol. ATP:Sedoheptulose 7-phosphate 1-phosphotransferase (EC 2.7.1.11), encoded by 1912.
Subsystem: sedoheptulose bisphosphate bypass

- NADP + D-glucose-6-phosphate <-> NADPH + H+ + 6-phospho-D-glucono-1-5-lactone in the cytosol. D-glucose-6-phosphate:NADP+ 1-oxidoreductase (EC 1.1.1.363, 1.1.1.49), encoded by 2324.
Subsystem: pentose phosphate pathway (oxidative branch) I

- ATP + CoA + Propionate -> PPi + AMP + H+ + Propionyl-CoA in the cytosol. Propanoate:CoA ligase (AMP-forming) (EC 6.2.1.1, 6.2.1.17), encoded by 1410.
Subsystem: beta-alanine biosynthesis II

- alpha-L-Rhamnose <-> beta-L-Rhamnose in the cytosol. RXN0-5306 (EC 5.1.3.-, 5.1.3.32), encoded by 3202.
Subsystem: superpathway of fucose and rhamnose degradation

- 2 H+ + 4-Amino-2-methyl-5-diphosphomethylpyrimidine + (2R,5Z)-4-methyl-5-[2-(phosphonatooxy)ethylidene]-2,5-dihydro-1,3-thiazole-2-carboxylate -> CO2 + PPi + Thiamine phosphate in the cytosol. thiamin phosphate synthase (EC 2.5.1.3), encoded by 91.
Subsystem: thiamine diphosphate biosynthesis I (E. coli)

- PPi + Adenylated-ThiS-Proteins -> ATP + C-terminal Gly-Gly residue in the cytosol. ATP:[ThiS] adenylyltransferase (EC 2.7.7.73, 2.7.7.M15), encoded by 90.
- 2 H2O + H+ + (2R,5Z)-4-methyl-5-[2-(phosphonatooxy)ethylidene]-2,5-dihydro-1,3-thiazole-2-carboxylate + C-terminal Gly-Gly residue -> 1-deoxy-D-xylulose5-phosphate + Iminoglycine + C-terminal Gly-NH-CH(2)-C(O)SH residue in the cytosol. thiazole synthase (EC 2.8.1.10), encoded by 88.
Subsystem: thiazole biosynthesis II (aerobic bacteria)

- H+ + Molybdopterin + Mo-molybdopterin <-> H2O + bis(molybdenum cofactor) in the cytosol. rxn41683_c0, encoded by 1642.
- 2 GTP + bis(molybdenum cofactor) <-> 2 PPi + bis(guanylyl molybdopterin) cofactor in the cytosol. rxn44539_c0 (EC 2.7.7.77), encoded by 1642.
Subsystem: bis(guanylyl molybdenum cofactor) biosynthesis

- CTP + Mo-molybdopterin <-> PPi + MCD in the cytosol. molybdenum cofactor cytidylyltransferase (EC 2.7.7.76), encoded by 2149.
Subsystem: cytidylyl molybdenum cofactor biosynthesis

- FMNH2 + DMAP <-> Phosphate + 3,3,4,5-tetramethyl-7-[(2S,3S,4R)-2,3,4-trihydroxy-5-(phosphonatooxy)pentyl]-2,3-dihydro-1H,7H-naphtho[1,8-fg]pteridine-9,11(8H,10H)-dione in the cytosol. rxn46694_c0 (EC 2.5.1.129), encoded by 160.
Subsystem: prenylated FMNH2 biosynthesis

- L-Lysine + 8-Amino-7-oxononanoate <-> 7-8-Diaminononanoate + Allysine in the cytosol. L-lysine:8-amino-7-oxononanoate aminotransferase (EC 2.6.1.105), encoded by 1334.
Subsystem: biotin biosynthesis II

- NADPH + S-Adenosyl-L-methionine + L-Tyrosine <-> NADP + L-Methionine + p-Cresol + 5'-Deoxyadenosine + Iminoglycine in the cytosol. rxn42709_c0 (EC 4.1.99.19), encoded by 87.
Subsystem: thiazole biosynthesis I (facultative anaerobic bacteria)

- GTP + Mo-molybdopterin <-> PPi + MGD in the cytosol. MobA (EC 2.7.7.77), encoded by 1642.
Subsystem: guanylyl molybdenum cofactor biosynthesis

- NAD + CoA + Pyruvate -> NADH + CO2 + Acetyl-CoA in the cytosol. pyruvate:NAD+ 2-oxidoreductase (CoA-acetylating) (EC 1.2.1.-, 1.2.1.M10, 1.2.4.1), encoded by 2898 or 2899 or 2900.
Subsystem: pyruvate fermentation to acetate and lactate I

- H2O + 1-Hydroxy-2-methyl-2-butenyl 4-diphosphate + Oxidized-flavodoxins <-> 2 H+ + 2-C-methyl-D-erythritol2-4-cyclodiphosphate + Reduced-flavodoxins in the cytosol. rxn43581_c0 (EC 1.17.7.3), encoded by 2690.
Subsystem: methylerythritol phosphate pathway I

- Octanoyl-ACP + Gcv-H <-> H+ + ACP + N(6)-octanoyl-L-lysine residue in the cytosol. octanoyl:GcvH transferase (EC 2.3.1.181), encoded by 1769.
Subsystem: lipoate biosynthesis and incorporation III (Bacillus)

- Phosphate + Maltotetraose -> Glucose-1-phosphate + Amylotriose in the cytosol. maltodextrin phosphorylase (EC 2.4.1.1), encoded by 1473.
Subsystem: glycogen degradation I

- H2O2 + 2-Oxo-6-aminocaproate -> H2O + CO2 + 5-Aminopentanoate in the cytosol. RXN-8243, no gene assigned.
Subsystem: L-lysine degradation VII

- H2O + NAD + L-Lysine <-> NADH + NH3 + H+ + Allysine in the cytosol. L-Lysine:NAD+ 6-oxidoreductase (deaminating) (EC 1.4.1.18), no gene assigned.
Subsystem: Tropane, piperidine and pyridine alkaloid biosynthesis

- H2O + N-Formimino-L-glutamate <-> NH3 + N-formyl-L-glutamate in the cytosol. N-formimidoyl-L-glutamate iminohydrolase (EC 3.5.3.13), no gene assigned.
- H2O + N-formyl-L-glutamate <-> L-Glutamate + Formate in the cytosol. beta-citryl-L-glutamate hydrolase (EC 3.5.1.68), no gene assigned.
Subsystem: L-histidine degradation II

- H2O + NAD + Benzaldehyde <-> NADH + 2 H+ + Benzoate in the cytosol. Benzaldehyde:NAD+ oxidoreductase (EC 1.2.1.28, 1.2.1.29), no gene assigned.
Subsystem: Toluene degradation

- Phosphate + Thymidine <-> Thymine + deoxyribose 1-phosphate in the cytosol. thymidine-orthophosphate deoxyribosyltransferase (EC 2.4.2.4), no gene assigned.
Subsystem: pyrimidine deoxyribonucleosides degradation

- Muconolactone <-> 3-oxoadipate-enol-lactone in the cytosol. 5-oxo-2,5-dihydrofuran-2-acetate delta3-delat2-isomerase (EC 5.3.3.4), no gene assigned.
- Muconolactone <-> H+ + cis,cis-Muconate in the cytosol. 2,5-Dihydro-5-oxofuran-2-acetate lyase (decyclizing) (EC 5.5.1.1), no gene assigned.
Subsystem: catechol degradation to beta-ketoadipate

- H2O + O2 + gamma-glutamyl-putrescine <-> NH3 + H2O2 + gamma-glutamyl-gamma-butyraldehyde in the cytosol. gamma glutamyl putrescine oxidase, no gene assigned.
Subsystem: superpathway of L-arginine, putrescine, and 4-aminobutanoate degradation

- NADP + 2-keto-3-deoxygluconate <-> NADPH + H+ + (4S,5S)-4,5-Dihydroxy-2,6-dioxohexanoate in the cytosol. 2-Dehydro-3-deoxy-D-gluconate:NADP+ 6-oxidoreductase (EC 1.1.1.126), no gene assigned.
Subsystem: alginate degradation

- Succinate + Propionyl-CoA <-> Succinyl-CoA + Propionate in the cytosol. Propanoyl-CoA: succinate CoA-transferase (EC 2.8.3.-), no gene assigned.
Subsystem: pyruvate fermentation to propanoate I

- H2O + D-Xylono-1,4-lactone <-> H+ + (2R,3S,4R)-2,3,4,5-tetrahydroxypentanoate in the cytosol. xylono-1,4-lactonase (EC 3.1.1.68), no gene assigned.
- Glycolaldehyde + an oxidized electron carrier -> H+ + Glycolate + A(H2) in the cytosol. rxn41185_c0 (EC 1.2.99.-), no gene assigned.
Subsystem: superpathway of pentose and pentitol degradation

- kdo2-lipid a + ADP-L-glycero-D-manno-heptose + 3 H+ -> heptosyl-kdo2-lipidA + ADP in the cytosol. heptosyltransferase I (LPS core synthesis) (EC 2.4.-.-), no gene assigned.
- ADP-L-glycero-D-manno-heptose + heptosyl-kdo2-lipidA -> ADP + heptosyl-heptosyl-kdo2-lipidA in the cytosol. heptosyltransferase II (LPS core synthesis) (EC 2.-.-.-), no gene assigned.
Subsystem: Lipid A-core biosynthesis (E. coli K-12)

- NADH + 2 fe3 -> NAD + H+ + 2 Fe2+ in the cytosol. Fe2+:NAD+ oxidoreductase (EC 1.16.1.7), no gene assigned.
Subsystem: iron reduction and absorption

- L-Glutamine + ribose-5-phosphate + Glyceraldehyde3-phosphate -> 3 H2O + Phosphate + Pyridoxal phosphate + L-Glutamate + H+ in the cytosol. pyridoxal 5'-phosphate synthase (glutamine hydrolyzing) (EC 4.3.3.6), no gene assigned.
Subsystem: pyridoxal 5'-phosphate biosynthesis II

- Phosphate + Oxaloacetate -> Phosphoenolpyruvate + H2CO3 in the cytosol. phosphate:oxaloacetate carboxy-lyase (phosphorylating) (EC 4.1.1.31), no gene assigned.
Subsystem: mixed acid fermentation